Inositol phosphate metabolism in Clostridium botulinum BKT015925
Subsystem of Path2Models BMID000000140584, a genome-scale metabolic model of Clostridium botulinum BKT015925. It holds 9 reactions and 12 genes.
The model assigns no subsystems; reactions are grouped by the KEGG pathway of their KEGG reaction, so a group may be only a fragment of its pathway. Arrows are two-way because the pipeline did not curate directions.

1. D-glyceraldehyde-3-phosphate aldose-ketose-isomerase, EC 5.3.1.1
   glycerone phosphate ⇌ D-glyceraldehyde 3-phosphate  (intracellular)
   Genes: CbC4_0573 or MetaCyc_GHKW_597_MONOMER
   KEGG R01015

2. 1-Phosphatidyl-D-myo-inositol inositolphosphohydrolase, EC 3.1.4.3, 4.6.1.13
   H2O + a 1-phosphatidyl-1D-myo-inositol ⇌ 1,2-diacyl-sn-glycerol + 1D-myo-inositol 1-phosphate(2-)  (intracellular)
   Genes: CbC4_0821 or CbC4_1079 or CbC4_5030
   KEGG R03332

3. 1-Phosphatidyl-1D-myo-inositol-4,5-bisphosphate inositoltrisphosphohydrolase, EC 3.1.4.11
   H2O + 1-phosphatidyl-1D-myo-inositol 3,4-bisphosphate ⇌ H(+) + 1D-myo-inositol 1,4,5-trisphosphate + 1,2-diacyl-sn-glycerol  (intracellular)
   Genes: MetaCyc_GHKW_2973_MONOMER
   KEGG R03435

4. 2,4,6/3,5-Pentahydroxycyclohexanone hydro-lyase, EC 4.2.1.44
   H(+) + 3D-3,5/4-trihydroxycyclohexane-1,2-dione + H2O ⇌ 2,4,6/3,5-pentahydroxycyclohexanone  (intracellular)
   Genes: CbC4_1947
   KEGG R02782

5. myo-Inositol:NAD+ 2-oxidoreductase, EC 1.1.1.18
   H(+) + NADH(2-) + 2,4,6/3,5-pentahydroxycyclohexanone ⇌ myo-inositol + NAD(+)  (intracellular)
   Genes: CbC4_1946 or CbC4_1948
   KEGG R01183

6. D-chiro-inositol:NAD+ oxidoreductase, EC 1.1.1.18, 1.1.1.n6
   H(+) + NADH(2-) + 2D-2,3,5/4,6-pentahydroxycyclohexanone ⇌ 1D-chiro-inositol + NAD(+)  (intracellular)
   Genes: CbC4_1946 or CbC4_1948
   KEGG R09951

7. 3D-(3,5/4)-Trihydroxycyclohexane-1,2-dione acylhydrolase (decyclizing), EC 3.7.1.-, 3.7.1.n2
   H(+) + 3D-3,5/4-trihydroxycyclohexane-1,2-dione + H2O ⇌ H(+) + 5-deoxy-D-glucuronate  (intracellular)
   Genes: CbC4_1949
   KEGG R08603

8. 5-Deoxy-glucuranate isomerase, EC 5.3.1.-, 5.3.1.n1
   5-dehydro-2-deoxy-D-gluconate ⇌ 5-deoxy-D-glucuronate  (intracellular)
   Genes: CbC4_1950
   KEGG R08503

9. ATP:5-dehydro-2-deoxy-D-gluconate 6-phosphotransferase, EC 2.7.1.92
   H(+) + 6-phosphonato-5-dehydro-2-deoxy-D-gluconate(3-) + ADP ⇌ 5-dehydro-2-deoxy-D-gluconate + ATP  (intracellular)
   Genes: CbC4_1951
   KEGG R05661